Pathway: Exopolysaccharide biosynthesis - Geminocystis sp. NIES-3709
KEGG pathway gen00543
Organism: Geminocystis sp. NIES-3709 (Prokaryotes > Bacteria > Cyanobacteriota > Geminocystis)
Genes are placed on KEGG's reference pathway by orthology. The organism may not use every step.
Class: Metabolism > Glycan biosynthesis and metabolism

## Genes
  GM3709_3052: undecaprenyl-phosphate N-acetylglucosaminyl 1-phosphate transferase [K02851; EC 2.7.8.33, 2.7.8.35]
  GM3709_2849: serine acetyltransferase [K00640; EC 2.3.1.30]
